# Cardiolipin Biosynthesis CL(14:0/14:1(11Z)/20:1(11Z)/24:1(11Z)) (PW008454)

Organism: Saccharomyces cerevisiae S288C
Source: YMDB

## Reactions of these enzymes among the pathway's metabolites
1. PA(14:0/14:1(11Z)) + Hydrogen Ion + Cytidine triphosphate => Pyrophosphate + CDP-DG(14:0/14:1(11Z)); enzyme: Phosphatidate cytidylyltransferase (CDS1), Phosphatidate cytidylyltransferase, mitochondrial (TAM41)
2. CDP-DG(14:0/14:1(11Z)) + Glycerol 3-phosphate => PGP(16:0/16:0) + Hydrogen Ion + Cytidine monophosphate; enzyme: CDP-diacylglycerol--glycerol-3-phosphate 3-phosphatidyltransferase (PGS1)
3. PGP(16:0/16:0) + water => phosphate + PG(16:0/16:0); enzyme: Phosphatidylglycerophosphatase GEP4, mitochondrial (GEP4)
4. PG(16:0/16:0) + CDP-DG(20:1(11Z)/24:1(11Z)) => Cytidine monophosphate + Hydrogen Ion + CL(14:0/14:1(11Z)/20:1(11Z)/24:1(11Z)); enzyme: Cardiolipin synthase (CRD1)
5. CL(14:0/14:1(11Z)/20:1(11Z)/24:1(11Z)) => 1-MLCL(0:0/16:0/16:0/16:0); enzyme: Cld1p (N1P9W4)
6. 2-MLCL(16:0/16:0/16:0/0:0) => CL(14:0/14:1(11Z)/20:1(11Z)/24:1(11Z)); enzyme: Taz1p (N1NWI7)

## Proteins
Probable 1-acyl-sn-glycerol-3-phosphate acyltransferase (SLC1, YDL052C, P33333); Glycerol-3-phosphate O-acyltransferase 1 (GPT1, YBL011W, P32784); Glycerol-3-phosphate O-acyltransferase 2 (GPT2, YKR067W, P36148); Lysophospholipid acyltransferase (ALE1, YOR175C, Q08548); CDP-diacylglycerol--glycerol-3-phosphate 3-phosphatidyltransferase (PGS1, YCL004W, P25578); Phosphatidate cytidylyltransferase (CDS1, YBR029C, P38221); Cardiolipin synthase (CRD1, YDL142C, Q07560); Lipase 5 (TGL5, YOR081C, Q12043); Lipase 4 (TGL4, YKR089C, P36165); Phosphatidylglycerophosphatase GEP4, mitochondrial (GEP4, YHR100C, P38812); Taz1p (N1NWI7); Cld1p (N1P9W4); Mitochondrial distribution and morphology protein 35 (MDM35, YKL053C-A, O60200); Mitochondrial distribution and morphology protein 10 (MDM10, YAL010C, P18409); Maintenance of mitochondrial morphology protein 1 (MMM1, YLL006W, P41800); Mitochondrial distribution and morphology protein 34 (MDM34, YGL219C, P53083); Phosphatidate cytidylyltransferase, mitochondrial (TAM41, YGR046W, P53230); Protein UPS1, mitochondrial (UPS1, YLR193C, Q05776); Lysophosphatidic acid:oleoyl-CoA acyltransferase 1 (LOA1, YPR139C, Q06508); Mitochondrial distribution and morphology protein 12 (MDM12, YOL009C, Q92328)

## Metabolites
Coenzyme A; Glycerol 3-phosphate; Pyrophosphate; LPA(16:0/0:0); Cytidine triphosphate; Palmityl-CoA; Dihydroxyacetone phosphate; Cytidine monophosphate; NADPH; NADP; hexadec-2-enoyl-CoA; palmitoyl-CoA; hydron; water; phosphate; PA(16:0/16:1(9Z)); CL(14:0/14:1(11Z)/20:1(11Z)/24:1(11Z)); 1-MLCL(0:0/16:0/16:0/16:0); 2-MLCL(16:0/16:0/16:0/0:0); CDP-DG(14:0/14:1(11Z)); CDP-DG(20:1(11Z)/24:1(11Z)); PA(14:0/14:1(11Z)); PGP(16:0/16:0); PG(16:0/16:0); Glycerone phosphate